A KEGG organism pathway
Organism: Chitinibacter bivalviorum (Prokaryotes > Bacteria > Betaproteobacteria > Chitinibacter)
Genes are placed on KEGG's reference pathway by orthology. The organism may not use every step.

Reaction sequence 1 (genes listed for only part of it)
1) Nitrate => Nitrite. Nitrite + Acceptor + H2O <=> Nitrate + Reduced acceptor (R00798, EC 1.7.99.-). Catalysed by nitrate reductase (cytochrome): napA (HQ393_05470); nitrate reductase (cytochrome), electron transfer subunit: HQ393_05465.
  Alternative to step 1: Nitrate => Nitrite. 2 Ferrocytochrome + Nitrate <=> 2 Ferricytochrome + Nitrite + H2O (R03071, EC 1.9.6.1). Catalysed by nitrate reductase (cytochrome): napA.
2) Nitrite => Nitric oxide. Nitric oxide + H2O + Ferricytochrome c <=> Nitrite + Ferrocytochrome c + H+ (R00783, EC 1.7.2.1). Catalysed by nitrite reductase (NO-forming): nirK (HQ393_06925). Alternatively: Nitric oxide + H2O + Oxidized azurin <=> Nitrite + Reduced azurin + H+ (R00785, EC 1.7.2.1). Catalysed by nitrite reductase (NO-forming): nirK.
3) Nitric oxide => Nitrous oxide. 2 Nitric oxide + 2 Ferrocytochrome c + 2 H+ <=> Nitrous oxide + 2 Ferricytochrome c + H2O (R00294, EC 1.7.2.5). Catalysed by nitric oxide reductase subunit B: HQ393_06935.
4) Nitrous oxide => Nitrogen. Reaction R02804. No gene is listed for this step.

This pathway is Nitrogen cycle - Chitinibacter bivalviorum.
KEGG pathway chiz01310
Class: Pathway map
